# Cardiolipin Biosynthesis CL(20:4(5Z,8Z,11Z,14Z)/20:4(5Z,8Z,11Z,14Z)/22:5(7Z,10Z,13Z,16Z,19Z)/22:6(4Z,7Z,10Z,13Z,16Z,19Z)) (SMP0095197, PW096218)

Organism: Rattus norvegicus
Category: Metabolic

## Summary
Cardiolipin (CL) is an important component of the inner mitochondrial membrane where it constitutes about 20% of the total lipid composition. It is essential for the optimal function of numerous enzymes that are involved in mitochondrial energy metabolism (Wikipedia). Cardiolipin biosynthesis occurs mainly in the mitochondria, but there also exists an alternative synthesis route for CDP-diacylglycerol that takes place in the endoplasmic reticulum. This second route may supplement this pathway. All membrane-localized enzymes are coloured dark green in the image. First, dihydroxyacetone phosphate (or glycerone phosphate) from glycolysis is used by the cytosolic enzyme glycerol-3-phosphate dehydrogenase [NAD(+)] to synthesize sn-glycerol 3-phosphate. Second, the mitochondrial outer membrane enzyme glycerol-3-phosphate acyltransferase esterifies an acyl-group to the sn-1 position of sn-glycerol 3-phosphate to form 1-acyl-sn-glycerol 3-phosphate (lysophosphatidic acid or LPA). Third, the enzyme 1-acyl-sn-glycerol-3-phosphate acyltransferase converts LPA into phosphatidic acid (PA or 1,2-diacyl-sn-glycerol 3-phosphate) by esterifying an acyl-group to the sn-2 position of the glycerol backbone. PA is then transferred to the inner mitochondrial membrane to continue cardiolipin synthesis. Fourth, magnesium-dependent phosphatidate cytidylyltransferase catalyzes the conversion of PA into CDP-diacylglycerol. Fifth, CDP-diacylglycerol--glycerol-3-phosphate 3-phosphatidyltransferase synthesizes phosphatidylglycerophosphate (PGP). Sixth, phosphatidylglycerophosphatase and protein-tyrosine phosphatase dephosphorylates PGP to form phosphatidylglycerol (PG). Last, cardiolipin synthase catalyzes the synthesis of cardiolipin by transferring a phosphatidyl group from a second CDP-diacylglycerol to PG. It requires a divalent metal cation cofactor.

## Proteins
Phosphatidate cytidylyltransferase (Cds2, G3V8W2); Phosphatidylglycerophosphatase and protein-tyrosine phosphatase 1 (Ptpmt1, G3V7B6); CDP-diacylglycerol--glycerol-3-phosphate 3-phosphatidyltransferase (Pgs1, D4A5W8); Cardiolipin synthase (CMP-forming) (Crls1, Q5U2V5); Glycerol-3-phosphate dehydrogenase [NAD(+)] (Gpd1l, D3ZAP9); Glycerol-3-phosphate acyltransferase 2, mitochondrial (Gpat2, D3ZI76); 1-acylglycerol-3-phosphate O-acyltransferase 1

## Metabolites
Arachidonyl-CoA; CDP-DG(20:4(5Z,8Z,11Z,14Z)/20:4(5Z,8Z,11Z,14Z)); CDP-DG(22:5(7Z,10Z,13Z,16Z,19Z)/22:6(4Z,7Z,10Z,13Z,16Z,19Z)); CL(20:4(5Z,8Z,11Z,14Z)/20:4(5Z,8Z,11Z,14Z)/22:5(7Z,10Z,13Z,16Z,19Z)/22:6(4Z,7Z,10Z,13Z,16Z,19Z)); Coenzyme A; Cytidine monophosphate; Cytidine triphosphate; Dihydroxyacetone phosphate; Glycerol 3-phosphate; Hydrogen Ion; LPA(20:4(5Z,8Z,11Z,14Z)/0:0); NAD; NADH; PA(20:4(5Z,8Z,11Z,14Z)/20:4(5Z,8Z,11Z,14Z)); PG(20:4(5Z,8Z,11Z,14Z)/20:4(5Z,8Z,11Z,14Z)); PGP(20:4(5Z,8Z,11Z,14Z)/20:4(5Z,8Z,11Z,14Z)); Phosphate; Pyrophosphate; Water

## Steps
1. NADH + Dihydroxyacetone phosphate + Hydrogen Ion => NAD + Glycerol 3-phosphate; enzyme: Glycerol-3-phosphate dehydrogenase [NAD(+)], cytoplasmic (Gpd1l)
2. Arachidonyl-CoA + Glycerol 3-phosphate => Coenzyme A + LPA(20:4(5Z,8Z,11Z,14Z)/0:0); enzyme: Glycerol-3-phosphate acyltransferase 2, mitochondrial (Gpat2)
3. LPA(20:4(5Z,8Z,11Z,14Z)/0:0) + Arachidonyl-CoA => Coenzyme A + PA(20:4(5Z,8Z,11Z,14Z)/20:4(5Z,8Z,11Z,14Z)); enzyme: 1-acylglycerol-3-phosphate O-acyltransferase 1
4. Transport: PA(20:4(5Z,8Z,11Z,14Z)/20:4(5Z,8Z,11Z,14Z)) [Mitochondrial Outer Membrane] => PA(20:4(5Z,8Z,11Z,14Z)/20:4(5Z,8Z,11Z,14Z)) [Mitochondrial Inner Membrane]
5. Cytidine triphosphate + PA(20:4(5Z,8Z,11Z,14Z)/20:4(5Z,8Z,11Z,14Z)) => Pyrophosphate + CDP-DG(20:4(5Z,8Z,11Z,14Z)/20:4(5Z,8Z,11Z,14Z)); enzyme: Phosphatidate cytidylyltransferase (Cds2); EC 2.7.7.41
6. CDP-DG(20:4(5Z,8Z,11Z,14Z)/20:4(5Z,8Z,11Z,14Z)) + Glycerol 3-phosphate => Cytidine monophosphate + PGP(20:4(5Z,8Z,11Z,14Z)/20:4(5Z,8Z,11Z,14Z)); enzyme: CDP-diacylglycerol--glycerol-3-phosphate 3-phosphatidyltransferase (Pgs1); EC 2.7.8.5
7. Water + PGP(20:4(5Z,8Z,11Z,14Z)/20:4(5Z,8Z,11Z,14Z)) => Phosphate + PG(20:4(5Z,8Z,11Z,14Z)/20:4(5Z,8Z,11Z,14Z)); enzyme: Phosphatidylglycerophosphatase and protein-tyrosine phosphatase 1 (Ptpmt1)
8. CDP-DG(22:5(7Z,10Z,13Z,16Z,19Z)/22:6(4Z,7Z,10Z,13Z,16Z,19Z)) + PG(20:4(5Z,8Z,11Z,14Z)/20:4(5Z,8Z,11Z,14Z)) => Cytidine monophosphate + CL(20:4(5Z,8Z,11Z,14Z)/20:4(5Z,8Z,11Z,14Z)/22:5(7Z,10Z,13Z,16Z,19Z)/22:6(4Z,7Z,10Z,13Z,16Z,19Z)); enzyme: Cardiolipin synthase (CMP-forming) (Crls1)

## Linked pathways
Glycolysis via Dihydroxyacetone phosphate